Tetrahydrobiopterin metabolism in Escherichia coli PA48
Subsystem of AGORA2 Escherichia coli PA48, a genome-scale metabolic model of Escherichia coli PA48, version 2.01. It holds 3 reactions and 2 genes.

- 6,7-dihydrobiopterin + H+ + NADH => NAD+ + 5,6,7,8-tetrahydrobiopterin in the cytosol. 6, 7-Dihydropteridine Reductase (EC 1.5.1.34), encoded by BC52_RS21180. MetaNetX MNXR97436.
- GTP + H2O => 7,8-dihydroneopterin 3-triphosphate(4-) + Formate + H+ in the cytosol. GTP Cyclohydrolase I (EC 3.5.4.16), encoded by 1005513.3.2542_1.peg. Rhea 17476; KEGG R00424; MetaNetX MNXR100453.
- 6,7-dihydrobiopterin + H+ + NADPH => NADP+ + 5,6,7,8-tetrahydrobiopterin in the cytosol. NADPH:6, 7-Dihydropteridine Oxidoreductase Ec:1.5.1.34, encoded by BC52_RS21180. MetaNetX MNXR105334.

Genes: BC52_RS21180, 1005513.3.2542_1.peg